Valine, leucine and isoleucine degradation in an organism or community that the file does not name
Subsystem of SRR9219963.asm1 (Gibbons-Lab/2021_microbiome_course_data), a genome-scale metabolic model of an organism or community that the file does not name. It holds 9 reactions and 8 genes.
The model file names no subsystems; reactions are grouped by the subsystem or pathway that their identifiers have in BiGG, VMH, KEGG or MetaCyc, so a group may be only a fragment of its pathway.

1. Methylcrotonoyl-CoA carboxylase, EC 6.4.1.4
   3-Methylbut-2-enoyl-CoA + ATP + Bicarbonate → 3-Methylglutaconyl-CoA + ADP + H+ + Phosphate  (cytosol)
   Genes: k141_128_39 or k141_44_34
   KEGG R04138; MetaNetX MNXR101411

2. Methylglutaconyl-CoA hydratase, EC 4.2.1.18
   3-Methylglutaconyl-CoA + H2O ⇌ Hydroxymethylglutaryl CoA  (cytosol)
   MetaNetX MNXR101513

3. 2-oxoisovalerate dehydrogenase (acylating; 4-methyl-2-oxopentaoate), EC 1.2.1.25
   4-Methyl-2-oxopentanoate + CoA + NAD+ ⇌ CO2 + Isovaleryl-CoA + NADH  (cytosol)
   Genes: k141_10_55 or (k141_10_53 and k141_10_54 and k141_10_55) or (k141_10_53 and k141_10_55 and k141_10_56) or (k141_10_54 and k141_10_55 and k141_10_56) or (k141_10_53 and k141_10_54 and k141_10_55 and k141_10_56)
   Rhea 25177, 25178; KEGG R01651; MetaNetX MNXR102172

4. 2-oxoisovalerate dehydrogenase (acylating; 3-methyl-2-oxobutanoate), EC 1.2.1.25
   3-Methyl-2-oxobutanoate + CoA + NAD+ → CO2 + Isobutyryl-CoA + NADH  (cytosol)
   Genes: k141_10_55 or (k141_10_53 and k141_10_54 and k141_10_55) or (k141_10_53 and k141_10_55 and k141_10_56) or (k141_10_54 and k141_10_55 and k141_10_56) or (k141_10_53 and k141_10_54 and k141_10_55 and k141_10_56)
   Rhea 13997, 13998; KEGG R01210; MetaNetX MNXR102173

5. 2-oxoisovalerate dehydrogenase (acylating; 3-methyl-2-oxopentanoate), EC 1.2.1.25
   (S)-3-Methyl-2-oxopentanoate + CoA + NAD+ → 2-Methylbutanoyl-CoA + CO2 + NADH  (cytosol)
   Genes: k141_10_55 or (k141_10_53 and k141_10_54 and k141_10_55) or (k141_10_53 and k141_10_55 and k141_10_56) or (k141_10_54 and k141_10_55 and k141_10_56) or (k141_10_53 and k141_10_54 and k141_10_55 and k141_10_56)
   Rhea 30907, 30908; MetaNetX MNXR102174

6. 2-oxoisovalerate dehydrogenase (acylating; 3-methyl-2-oxopentanoate), EC 1.3.99.3
   2-Methylbutanoyl-CoA + FAD → Trans-2-Methylbut-2-enoyl-CoA + FADH2  (cytosol)
   Rhea 43780, 43781; MetaNetX MNXR95306

7. 2 Methylprop 2 enoyl CoA  2 Methylbut 2 enoyl CoA, EC 4.2.1.17
   Trans-2-Methylbut-2-enoyl-CoA + H2O → (S)-3-Hydroxy-2-methylbutyryl-CoA  (cytosol)
   Rhea 31119, 31120; KEGG R04204; MetaNetX MNXR97894

8. 3 hydroxyacyl CoA dehydrogenase  2 Methylacetoacetyl CoA, EC 1.1.1.178, 1.1.1.35
   (S)-3-Hydroxy-2-methylbutyryl-CoA + NAD+ ⇌ 2-Methyl-3-acetoacetyl-CoA + H+ + NADH  (cytosol)
   Genes: k141_128_43
   Rhea 13281, 13282; KEGG R04203; MetaNetX MNXR100550

9. 2-Methylacetyl-CoA thiolase, EC 2.3.1.16, 2.3.1.9
   2-Methyl-3-acetoacetyl-CoA + CoA → Acetyl-CoA + Propanoyl-CoA  (cytosol)
   Genes: k141_34_1
   Rhea 30719, 30720; KEGG R00927; MetaNetX MNXR95195

Genes: k141_128_43, k141_34_1, k141_128_39, k141_44_34, k141_10_55, k141_10_53, k141_10_54, k141_10_56